KBase model GCF_000215105.1: genome-scale metabolic model of Isoptericola variabilis 225

The model has 1125 reactions, 1054 metabolites and 730 genes. Metabolites by compartment: cytosol 973, extracellular space 81.
The model file names no subsystems; reactions are grouped by the subsystem or pathway that their identifiers have in BiGG, VMH, KEGG or MetaCyc, so a group may be only a fragment of its pathway.

Subsystems (reactions, genes):
- Reactions with no subsystem: 203, 187
- Exchange and demand reactions: 83, 0
- Glycerophospholipid metabolism: 72, 16
- Transport: 55, 51
- Purine metabolism: 53, 47
- Pyrimidine metabolism: 45, 36
- Fatty acid biosynthesis: 29, 15
- Transport, Inner Membrane: 29, 39
- Arginine and proline metabolism: 21, 17
- Porphyrin and chlorophyll metabolism: 21, 12
- Glycolysis / Gluconeogenesis: 19, 32
- Phenylalanine, tyrosine and tryptophan biosynthesis: 19, 17
- Glycine, serine and threonine metabolism: 19, 24
- Fatty acid elongation: 18, 4
- Pentose phosphate pathway: 17, 23
- Cysteine and methionine metabolism: 16, 14
- Lipopolysaccharide biosynthesis: 16, 0
- Alanine, aspartate and glutamate metabolism: 15, 20
- Ubiquinone and other terpenoid-quinone biosynthesis: 14, 11
- Nicotinate and nicotinamide metabolism: 14, 13
- Folate biosynthesis: 13, 9
- Pentose and glucuronate interconversions: 13, 14
- Terpenoid backbone biosynthesis: 13, 8
- Valine, leucine and isoleucine degradation: 13, 9
- Histidine metabolism: 12, 15
- Amino sugar and nucleotide sugar metabolism: 12, 12
- Starch and sucrose metabolism: 11, 20
- Pantothenate and CoA biosynthesis: 11, 11
- Lipopolysaccharide Biosynthesis / Recycling: 10, 0
- Oxidative Phosphorylation: 9, 19
- Riboflavin metabolism: 9, 5
- Propanoate metabolism: 9, 7
- Citrate cycle (TCA cycle): 8, 7
- Valine, leucine and isoleucine biosynthesis: 8, 7
- Lysine biosynthesis: 8, 5
- Fructose and mannose metabolism: 8, 9
- Galactose metabolism: 8, 8
- Peptidoglycan biosynthesis: 7, 5
- Pyruvate metabolism: 7, 8
- Inorganic Ion Transport and Metabolism: 7, 9
- One carbon pool by folate: 7, 7
- Fatty Acid Degradation: 7, 6
- Glyoxylate and dicarboxylate metabolism: 7, 8
- Streptomycin biosynthesis: 6, 8
- Vitamin B6 metabolism: 6, 6
- Thiamine metabolism: 6, 6
- Tyrosine metabolism: 5, 4
- Transport, extracellular: 4, 4
- beta-Alanine metabolism: 4, 6
- Nitrogen metabolism: 3, 4
- Inositol phosphate metabolism: 3, 3
- Cofactor and Prosthetic Group Biosynthesis: 3, 7
- Carbon fixation in photosynthetic organisms: 3, 7
- Citric Acid Cycle: 3, 7
- D-Glutamine and D-glutamate metabolism: 3, 3
- Glutathione metabolism: 3, 7
- Naphthalene degradation: 3, 1
- Synthesis and degradation of ketone bodies: 3, 4
- Glycerolipid metabolism: 3, 7
- Cysteine Metabolism: 2, 3
- Alternate Carbon Metabolism: 2, 7
- Taurine and hypotaurine metabolism: 2, 2
- superpathway of chorismate metabolism: 2, 1
- Lysine degradation: 2, 1
- Phenylalanine metabolism: 2, 4
- adenosylcobalamin biosynthesis II (aerobic): 2, 2
- D-Alanine metabolism: 2, 1
- aerobic respiration I (cytochrome c): 2, 10
- long-chain fatty acid activation: 2, 3
- Valine, leucine, and isoleucine metabolism: 2, 1
- Lipid A-core biosynthesis (E. coli K-12): 2, 0
- (aminomethyl)phosphonate degradation: 1, 1
- Methionine Metabolism: 1, 1
- Polycyclic aromatic hydrocarbon degradation: 1, 1
- Transport, Vacuolar: 1, 0
- Purine and Pyrimidine Biosynthesis: 1, 1
- Cyanoamino acid metabolism: 1, 2
- glycerol degradation I: 1, 1
- Butirosin and neomycin biosynthesis: 1, 1
- Teichoic acid biosynthesis: 1, 2
- Peptidoglycan Metabolism: 1, 2
- 1,3-propanediol biosynthesis (engineered): 1, 2
- Lipoic acid metabolism: 1, 1
- superoxide radicals degradation: 1, 1
- TCA cycle VII (acetate-producers): 1, 1
- Methane metabolism: 1, 1
- Dioxin degradation: 1, 1
- Oxidoreduction of electron transfer metabolites: 1, 12
- Lipids: 1, 1
- glycerol degradation V: 1, 2
- heterolactic fermentation: 1, 2
- ATP biosynthesis: 1, 5
- Butanoate metabolism: 1, 3
- ophiobolin F biosynthesis: 1, 2
- enterobacterial common antigen biosynthesis: 1, 1
- Quinone Biosynthesis: 1, 2
- pyruvate fermentation to hexanol (engineered): 1, 1
- Methionine and cysteine metabolism: 1, 1
- Carbon fixation pathways in prokaryotes: 1, 6
- Channel-type facilitator: 1, 3
- trehalose biosynthesis I: 1, 1
- Nucleotide Metabolism: 1, 1
- Aminobenzoate degradation: 1, 2
- superpathway of histidine, purine, and pyrimidine biosynthesis: 1, 1
- Transport, Outer Membrane Porin: 1, 2
- Respiration: 1, 1
- Alternate Carbon: 1, 1
- pentose phosphate pathway (oxidative branch) I: 1, 1
- Fatty acid activation: 1, 3
- Sulfur metabolism: 1, 0
- Threonine and Lysine Metabolism: 1, 0
- L-lysine biosynthesis I: 1, 0
- Fatty acid synthesis: 1, 0
- D-arabinose degradation II: 1, 0
- Toluene degradation: 1, 0
- L-isoleucine degradation I: 1, 0

Biomass reaction GramNegativeBiomass auto biomass: 35.5403 H2O + 40.1102 ATP + 0.00309647 NAD + 0.00309647 NADP + 0.00309647 CoA + 0.00309647 FAD + 0.00309647 Pyridoxal phosphate + 0.00309647 S-Adenosyl-L-methionine + 0.219088 L-Glutamate + 0.00309647 Heme + 0.00309647 Mn2+ + 0.50987 Glycine + 0.00309647 Zn2+ + 0.427934 L-Alanine + 0.135407 GTP + 0.285438 L-Lysine + 0.200831 L-Aspartate + 0.00309647 GSH + 0.00309647 Sulfate + 0.246697 L-Arginine + 0.0841036 CTP + 0.219088 L-Glutamine + 0.179456 L-Serine + 0.00309647 TPP + 0.00309647 Cu2+ + 0.127801 L-Methionine + 0.0908319 UTP + 0.00309647 Ca2+ + 0.0472019 L-Tryptophan + 0.154519 L-Phenylalanine + 0.120677 L-Tyrosine + 0.0761465 L-Cysteine + 0.00309647 Tetrahydrofolate + 0.00309647 Cl- + 0.375389 L-Leucine + 0.00836073 dATP + 0.00309647 Putrescine + 0.0792636 L-Histidine + 0.184355 L-Proline + 0.200831 L-Asparagine + 0.00309647 Co2+ + 0.352233 L-Valine + 0.211073 L-Threonine + 0.00309647 Calomide + 0.00309647 10-Formyltetrahydrofolate + 0.00309647 K+ + 0.00309647 Riboflavin + 0.0236727 dGTP + 0.00309647 Mg + 0.00309647 Spermidine + 0.241799 L-Isoleucine + 0.00309647 5-Methyltetrahydrofolate + 0.0236727 dCTP + 0.00836073 TTP + 0.00309647 Siroheme + 0.0250106 Bactoprenyl diphosphate + 0.00309647 Fe2+ + 0.00309647 fe3 + 0.00309647 ACP + 0.00309647 2-Demethylmenaquinone 8 + 0.0250106 core oligosaccharide lipid A + 0.00309647 Menaquinone 8 + 0.010648 phosphatidylethanolamine dioctadecanoyl + 0.010648 Phosphatidylglycerol dioctadecanoyl + 0.00309647 Ubiquinone-8 + 0.0250106 Peptidoglycan polymer (n subunits) + 0.010648 Diisoheptadecanoylphosphatidylethanolamine + 0.010648 Dianteisoheptadecanoylphosphatidylethanolamine + 0.010648 Diisoheptadecanoylphosphatidylglycerol + 0.010648 Dianteisoheptadecanoylphosphatidylglycerol + 0.010648 Stearoylcardiolipin (B. subtilis) + 0.010648 Isoheptadecanoylcardiolipin (B. subtilis) + 0.010648 Anteisoheptadecanoylcardiolipin (B. subtilis) + Protein biosynthesis + DNA replication + RNA transcription => 40 ADP + 39.9969 Phosphate + 0.484585 PPi + 40 H+ + 0.00309647 Dimethylbenzimidazole + 0.00309647 Cobinamide + Biomass + 0.00309647 apo-ACP + 0.0250106 Peptidoglycan polymer (n-1 subunits)